One subsystem of iNF517_standlized (Lactobacillus_reuteri_MM41A_GEM), a genome-scale metabolic model of Lactococcus cremoris subsp. cremoris MG1363: 3 reactions and 3 genes.
The model file names no subsystems; reactions are grouped by the subsystem or pathway that their identifiers have in BiGG, VMH, KEGG or MetaCyc, so a group may be only a fragment of its pathway.

1. Asparaginyl tRNA synthetase, EC 6.1.1.22
   L-Asparagine + ATP + TRNA Asn C10H17O10PR2 → AMP + L-Asparaginyl-tRNA(Asn) + H+ + Diphosphate  (cytosol)
   Genes: LLMG_RS10095

2. Methionyl tRNA formyltransferase, EC 2.1.2.9
   10-Formyltetrahydrofolate + L-Methionyl-tRNA (Met) → N-Formylmethionyl-tRNA + 5,6,7,8-Tetrahydrofolate  (cytosol)
   Genes: LLMG_RS10745

3. Prolyl tRNA synthetase, EC 6.1.1.15
   ATP + L-Proline + TRNA(Pro) → AMP + H+ + Diphosphate + L-Prolyl-tRNA(Pro)  (cytosol)
   Genes: LLMG_RS12095

Genes: LLMG_RS10095, LLMG_RS10745, LLMG_RS12095

Subsystem: tRNA charging